Benzoate degradation in Corynebacterium pseudotuberculosis
Subsystem of 1719.86 (emmamglass/Bacterial_Pathogens_GENRE_Database), a genome-scale metabolic model of Corynebacterium pseudotuberculosis. It holds 3 reactions and 5 genes.
The model file names no subsystems; reactions are grouped by the subsystem or pathway that their identifiers have in BiGG, VMH, KEGG or MetaCyc, so a group may be only a fragment of its pathway.
Identifiers like cbw:RR42_s3042 are KEGG genes, often of other species, which seem to stand in for this genome's matching genes.

- 3-Hydroxypimelyl-CoA + NAD <=> 3-Ketopimelyl-CoA + NADH + H+ in the cytosol. 3-hydroxypimeloyl-CoA:NAD+ oxidoreductase (EC 1.1.1.259), encoded by cbw:RR42_s3042.
- 4-Carboxy-4-hydroxy-2-oxoadipate <=> 4-Oxalomesaconate + H2O in the cytosol. 2-Hydroxy-4-oxobutane-1,2,4-tricarboxylate 2,3-hydro-lyase (EC 4.2.1.83), encoded by mse:Msed_1056 or sxi:SXIM_52210.
- 3-oxoadipate-enol-lactone + H2O <=> 3-Oxoadipate + H+ in the cytosol. 4-Carboxymethylbut-3-en-4-olide enol-lactonohydrolase (EC 3.1.1.24), encoded by gah:GAH_00654 or nde:NIDE3554.